One subsystem of GCF_902166045.1 (pascalaldo/bigg_models_data), a genome-scale metabolic model of an organism or community that the file does not name: 3 reactions and 1 gene.
The model file names no subsystems; reactions are grouped by the subsystem or pathway that their identifiers have in BiGG, VMH, KEGG or MetaCyc, so a group may be only a fragment of its pathway.

- 2 Reduced ferredoxin + 2 H+ + Nitrate -> 2 Oxidized ferredoxin + H2O + Nitrite in the cytosol. Ferredoxin-nitrate reductase (EC 1.7.7.2), no gene assigned.
- 5 H+ + 3 Nicotinamide adenine dinucleotide phosphate - reduced + Nitrite -> 2 H2O + 3 Nicotinamide adenine dinucleotide phosphate + Ammonium in the cytosol. Nitrite Reductase (NADPH) (EC 1.7.1.4), encoded by CLOINNGCF_902166045_02165.
- 2 H+ [periplasm] + Nitrite [periplasm] + 3 Ubiquinol-8 [cytosol] -> 2 H2O [periplasm] + Ammonium [periplasm] + 3 Ubiquinone-8 [cytosol]. Nitrite Reductase (Ubiquinole-8, periplasm), no gene assigned.

Subsystem: Nitrogen metabolism